Cardiolipin Biosynthesis CL(8:0/14:0/21:0/a-25:0) (SMP0674408)

Organism: Rattus norvegicus
Category: Metabolite Pathway / Metabolic
Propagated by homology from SMP0230292

Description
Cardiolipin (CL) is an important component of the inner mitochondrial membrane where it constitutes about 20% of the total lipid composition. It is essential for the optimal function of numerous enzymes that are involved in mitochondrial energy metabolism (Wikipedia). Cardiolipin biosynthesis occurs mainly in the mitochondria, but there also exists an alternative synthesis route for CDP-diacylglycerol that takes place in the endoplasmic reticulum. This second route may supplement this pathway. All membrane-localized enzymes are coloured dark green in the image. First, dihydroxyacetone phosphate (or glycerone phosphate) from glycolysis is used by the cytosolic enzyme glycerol-3-phosphate dehydrogenase [NAD(+)] to synthesize sn-glycerol 3-phosphate. Second, the mitochondrial outer membrane enzyme glycerol-3-phosphate acyltransferase esterifies an acyl-group to the sn-1 position of sn-glycerol 3-phosphate to form 1-acyl-sn-glycerol 3-phosphate (lysophosphatidic acid or LPA). Third, the enzyme 1-acyl-sn-glycerol-3-phosphate acyltransferase converts LPA into phosphatidic acid (PA or 1,2-diacyl-sn-glycerol 3-phosphate) by esterifying an acyl-group to the sn-2 position of the glycerol backbone. PA is then transferred to the inner mitochondrial membrane to continue cardiolipin synthesis. Fourth, magnesium-dependent phosphatidate cytidylyltransferase catalyzes the conversion of PA into CDP-diacylglycerol. Fifth, CDP-diacylglycerol--glycerol-3-phosphate 3-phosphatidyltransferase synthesizes phosphatidylglycerophosphate (PGP). Sixth, phosphatidylglycerophosphatase and protein-tyrosine phosphatase dephosphorylates PGP to form phosphatidylglycerol (PG). Last, cardiolipin synthase catalyzes the synthesis of cardiolipin by transferring a phosphatidyl group from a second CDP-diacylglycerol to PG. It requires a divalent metal cation cofactor.

References
PMID 15057822, PMID 22673903, PMID 15489334, PMID 15632090